A KEGG organism pathway
Organism: Blattabacterium sp. (Blattella germanica) Bge (Prokaryotes > Bacteria > Bacteroidota > Blattabacterium)
Derived from the reference map by orthology, which does not show that the pathway is active here.

## Reactions
Phenylpyruvate <=> L-Phenylalanine. L-Phenylalanine + 2-Oxoglutarate <=> Phenylpyruvate + L-Glutamate (R00694, EC 2.6.1.1, 2.6.1.9). Catalysed by aspartate aminotransferase: aspC (BLBBGE_355); histidinol-phosphate aminotransferase: hisC (BLBBGE_435).

The pathway described above: Phenylalanine metabolism - Blattabacterium sp. (Blattella germanica) Bge
KEGG pathway bbl00360
Class: Metabolism > Amino acid metabolism
